One subsystem of Path2Models BMID000000141271, a genome-scale metabolic model of Mycoplasma bovis (strain ATCC 25523 / PG45): 1 reaction.
The model assigns no subsystems; reactions are grouped by the KEGG pathway of their KEGG reaction, so a group may be only a fragment of its pathway. Arrows are two-way because the pipeline did not curate directions.

- H(+) + NADH(2-) + acetyl-CoA(4-) ⇌ CoA + acetaldehyde + NAD(+) in the intracellular. acetaldehyde:NAD+ oxidoreductase (CoA-acetylating) (EC 1.2.1.10), no gene assigned.

Subsystem: Dioxin degradation